Cell Envelope Biosynthesis in an organism or community that the file does not name
Subsystem of bin38.mdl (vicru93/Community-scale-metabolic-modelling-in-AD), a genome-scale metabolic model of an organism or community that the file does not name. It holds 6 reactions and 4 genes.
The model file names no subsystems; reactions are grouped by the subsystem or pathway that their identifiers have in BiGG, VMH, KEGG or MetaCyc, so a group may be only a fragment of its pathway.

1. acyl-[acyl-carrier-protein] synthetase  (n-C16:1) (rxn08017_c0), EC 6.2.1.20
   ATP + ACP + hexadecenoate -> PPi + AMP + 2 H+ + Hexadecenoyl-ACP  (cytosol)
   Genes: bin38_IDBA_re-assembly_contigs.fa_assembly.RAST.CDS.1414_mRNA and bin38_IDBA_re-assembly_contigs.fa_assembly.RAST.CDS.1414

2. 3-hydroxyacyl-[acyl-carrier-protein] dehydratase (n-C12:1) (rxn07976_c0), EC 4.2.1.61
   (R)-3-hydroxy-cis-dodec-5-enoyl-[acyl-carrier protein] <-> H2O + trans-3-cis-5-dodecenoyl-[acyl-carrier protein]  (cytosol)
   Genes: bin38_IDBA_re-assembly_contigs.fa_assembly.RAST.CDS.2228_mRNA and bin38_IDBA_re-assembly_contigs.fa_assembly.RAST.CDS.2228

3. laurate-[acyl-carrier-protein] ligase (rxn08020_c0), EC 6.2.1.20
   ATP + ddca + ACP -> PPi + AMP + H+ + Dodecanoyl-ACP  (cytosol)
   Genes: bin38_IDBA_re-assembly_contigs.fa_assembly.RAST.CDS.1414_mRNA and bin38_IDBA_re-assembly_contigs.fa_assembly.RAST.CDS.1414

4. 3-hydroxyacyl-[acyl-carrier-protein] dehydratase (n-C18:0) (rxn07979_c0), EC 4.2.1.61
   R-3-Hydroxyoctadecanoyl-acyl-carrierprotein- <-> H2O + trans-octadec-2-enoyl-[acyl-carrier protein]  (cytosol)
   Genes: bin38_IDBA_re-assembly_contigs.fa_assembly.RAST.CDS.2228_mRNA and bin38_IDBA_re-assembly_contigs.fa_assembly.RAST.CDS.2228

5. acyl-[acyl-carrier-protein] synthetase  (n-C14:1) (rxn08015_c0), EC 6.2.1.20
   ATP + ACP + tetradecenoate -> PPi + AMP + 2 H+ + Tetradecenoyl-ACP  (cytosol)
   Genes: bin38_IDBA_re-assembly_contigs.fa_assembly.RAST.CDS.1414_mRNA and bin38_IDBA_re-assembly_contigs.fa_assembly.RAST.CDS.1414

6. 3-hydroxyacyl-[acyl-carrier-protein] dehydratase (n-C14:1) (rxn07977_c0), EC 4.2.1.61
   (R)-3-hydroxy-cis-myristol-7-eoyl-[acyl-carrier protein] <-> H2O + trans-3-cis-7-myristoleoyl-[acyl-carrier protein]  (cytosol)
   Genes: bin38_IDBA_re-assembly_contigs.fa_assembly.RAST.CDS.2228_mRNA and bin38_IDBA_re-assembly_contigs.fa_assembly.RAST.CDS.2228